Cardiolipin Biosynthesis CL(i-12:0/i-21:0/18:2(9Z,11Z)/a-13:0) (SMP0053972, PW054880)

Organism: Homo sapiens
Category: Disease

Description:
Cardiolipin (CL) is an important component of the inner mitochondrial membrane where it constitutes about 20% of the total lipid composition. It is essential for the optimal function of numerous enzymes that are involved in mitochondrial energy metabolism. (Wikipedia) Cardiolipin biosynthesis occurs mainly in the mitochondria, but there also exists an alternative synthesis route for CDP-diacylglycerol that takes place in the endoplasmic reticulum. This second route may supplement this pathway. All membrane-localized enzymes are coloured dark green in the image. First, dihydroxyacetone phosphate (or glycerone phosphate) from glycolysis is used by the cytosolic enzyme glycerol-3-phosphate dehydrogenase [NAD(+)] to synthesize sn-glycerol 3-phosphate. Second, the mitochondrial outer membrane enzyme glycerol-3-phosphate acyltransferase esterifies an acyl-group to the sn-1 position of sn-glycerol 3-phosphate to form 1-acyl-sn-glycerol 3-phosphate (lysophosphatidic acid or LPA). Third, the enzyme 1-acyl-sn-glycerol-3-phosphate acyltransferase converts LPA into phosphatidic acid (PA or 1,2-diacyl-sn-glycerol 3-phosphate) by esterifying an acyl-group to the sn-2 position of the glycerol backbone. PA is then transferred to the inner mitochondrial membrane to continue cardiolipin synthesis. Fourth, magnesium-dependent phosphatidate cytidylyltransferase catalyzes the conversion of PA into CDP-diacylglycerol. Fifth, CDP-diacylglycerol--glycerol-3-phosphate 3-phosphatidyltransferase synthesizes phosphatidylglycerophosphate (PGP). Sixth, phosphatidylglycerophosphatase and protein-tyrosine phosphatase dephosphorylates PGP to form phosphatidylglycerol (PG). Last, cardiolipin synthase catalyzes the synthesis of cardiolipin by transferring a phosphatidyl group from a second CDP-diacylglycerol to PG. It requires a divalent metal cation cofactor. Newly synthesized cardiolipins undergo remodeling, a process carried out by the enzyme tafazzin. A mutated tafazzin gene disrupts this post-synthetic remodeling and causes Barth syndrome (BTHS), an X-linked human disease (PMID: 16973164). BTHS patients seem to lack acyl specificity and consequently, many potential cardiolipin species can exist (PMID: 16226238).

Steps:
1. NADH + Dihydroxyacetone phosphate + Hydrogen Ion => NAD + Glycerol 3-phosphate; enzyme: Glycerol-3-phosphate dehydrogenase [NAD(+)], cytoplasmic (GPD1)
2. Isododecanoyl-CoA + Glycerol 3-phosphate => Coenzyme A + LPA(i-12:0/0:0); enzyme: Glycerol-3-phosphate acyltransferase 1, mitochondrial (GPAM)
3. LPA(i-12:0/0:0) + Isoheneicosanoyl-CoA => Coenzyme A + PA(i-12:0/i-21:0); enzyme: 1-acyl-sn-glycerol-3-phosphate acyltransferase epsilon (AGPAT5)
4. Cytidine triphosphate + PA(i-12:0/i-21:0) => CDP-DG(i-12:0/i-21:0) + Pyrophosphate; enzyme: Phosphatidate cytidylyltransferase 2 (CDS2); EC 2.7.7.41
5. CDP-DG(i-12:0/i-21:0) + Glycerol 3-phosphate => Cytidine monophosphate + PGP(i-12:0/i-21:0); enzyme: CDP-diacylglycerol--glycerol-3-phosphate 3-phosphatidyltransferase, mitochondrial (PGS1); EC 2.7.8.5
6. Water + PGP(i-12:0/i-21:0) => Phosphate + PG(i-12:0/i-21:0); enzyme: Phosphatidylglycerophosphatase and protein-tyrosine phosphatase 1 (PTPMT1)
7. CDP-DG(18:2(9Z,11Z)/a-13:0) + PG(i-12:0/i-21:0) => Cytidine monophosphate + CL(i-12:0/i-21:0/18:2(9Z,11Z)/a-13:0); enzyme: Cardiolipin synthase (CRLS1)

Linked pathways:
Glycolysis via Dihydroxyacetone phosphate

Proteins:
Phosphatidate cytidylyltransferase 2 (CDS2, O95674); Cardiolipin synthase (CRLS1, Q9UJA2); CDP-diacylglycerol--glycerol-3-phosphate 3-phosphatidyltransferase, mitochondrial (PGS1, Q32NB8); Glycerol-3-phosphate acyltransferase 1, mitochondrial (GPAM, Q9HCL2); Glycerol-3-phosphate dehydrogenase [NAD(+)], cytoplasmic (GPD1, P21695); Phosphatidylglycerophosphatase and protein-tyrosine phosphatase 1 (PTPMT1, Q8WUK0); 1-acyl-sn-glycerol-3-phosphate acyltransferase epsilon (AGPAT5, Q9NUQ2)

Metabolites:
CDP-DG(18:2(9Z,11Z)/a-13:0); CDP-DG(i-12:0/i-21:0); CL(i-12:0/i-21:0/18:2(9Z,11Z)/a-13:0); Coenzyme A; Cytidine monophosphate; Cytidine triphosphate; Dihydroxyacetone phosphate; Glycerol 3-phosphate; Hydrogen Ion; Isododecanoyl-CoA; Isoheneicosanoyl-CoA; LPA(i-12:0/0:0); NAD; NADH; PA(i-12:0/i-21:0); PG(i-12:0/i-21:0); PGP(i-12:0/i-21:0); Phosphate; Pyrophosphate; Water

References:
PMID 16678169, PMID 21173190, PMID 22409430, PMID 18238778, PMID 16460752, PMID 24549054, PMID 7772607, PMID 14702039, PMID 17974005